Lactobacillus delbrueckii subsp. lactis strain KCTC 3034 (Tjmoutinho/Lactobacillus): D-Glutamine and D-glutamate metabolism
Organism: Lactobacillus delbrueckii subsp. lactis
3 reactions and 3 genes.
The model file names no subsystems; reactions are grouped by the subsystem or pathway that their identifiers have in BiGG, VMH, KEGG or MetaCyc, so a group may be only a fragment of its pathway.

1. glutamate racemase (rxn00193_c), EC 5.1.1.3
   L-Glutamate <=> D-Glutamate  (cytosol)
   Genes: 29397_._17_._peg_._1000 or 29397_._17_._peg_._1590

2. UDP-N-acetylmuramoyl-L-alanine:D-glutamate ligase(ADP-forming) (rxn02008_c), EC 6.3.2.9
   ATP + D-Glutamate + UDP-N-acetylmuramoyl-L-alanine => ADP + Phosphate + H+ + UDP-N-acetylmuramoyl-L-alanyl-D-glutamate  (cytosol)
   Genes: 29397_._17_._peg_._1220

3. UDP-N-acetylmuramate:L-alanine ligase (ADP-forming) (rxn02286_c), EC 6.3.2.8
   ATP + L-Alanine + UDP-MurNAc => ADP + Phosphate + H+ + UDP-N-acetylmuramoyl-L-alanine  (cytosol)

Genes: 29397_._17_._peg_._1220, 29397_._17_._peg_._1000, 29397_._17_._peg_._1590